1129792.0 (lanl/friendlyNets): Purine metabolism
Organism: Weissella oryzae
57 reactions and 48 genes.
The model file names no subsystems; reactions are grouped by the subsystem or pathway that their identifiers have in BiGG, VMH, KEGG or MetaCyc, so a group may be only a fragment of its pathway.

reaction | equation | compartment | EC | gene rule | PMID
XTP pyrophosphohydrolase | XTP + H2O => XMP + PPi + 2 H+ | cytosol | 3.6.1.-, 3.6.1.19, 3.6.1.66 | GAK31260.1 | -
Xanthosine-5'-phosphate:L-glutamine amido-ligase (AMP-forming) | L-Glutamine + H2O + ATP + XMP => PPi + AMP + L-Glutamate + 3 H+ + GMP | cytosol | 6.3.5.2 | GAK30123.1 or GAK30123.1 | -
Guanosine 5'-monophosphate phosphohydrolase | GMP + H2O => Guanosine + Phosphate | cytosol | 3.1.3.5 | GAK30013.1 or GAK30011.1 or GAK30911.1 | -
Guanosine ribohydrolase | H2O + Guanosine <=> D-Ribose + Guanine | cytosol | 3.2.2.1, 3.2.2.8 | GAK30946.1 or GAK30945.1 | -
Adenosine ribohydrolase | Adenosine + H2O <=> D-Ribose + Adenine | cytosol | 3.2.2.1, 3.2.2.7, 3.2.2.8 | GAK30946.1 | -
Xanthosine ribohydrolase | Xanthosine + H2O <=> XAN + D-Ribose | cytosol | 3.2.2.1, 3.2.2.8 | GAK30946.1 or GAK30945.1 | -
Inosine ribohydrolase | H2O + Inosine <=> D-Ribose + HYXN | cytosol | 3.2.2.1, 3.2.2.2, 3.2.2.8 | GAK30946.1 or GAK30945.1 | -
IMP:diphosphate phospho-D-ribosyltransferase | PRPP + HYXN => IMP + PPi + H+ | cytosol | 2.4.2.8 | GAK31617.1 or GAK31753.1 | -
IMP:L-aspartate ligase (GDP-forming) | GTP + L-Aspartate + IMP => Phosphate + GDP + 2 H+ + Adenylosuccinate | cytosol | 6.3.4.4 | GAK31618.1 | -
N6-(1,2-dicarboxyethyl)AMP AMP-lyase (fumarate-forming) | Adenylosuccinate <=> AMP + Fumarate | cytosol | 4.3.2.2 | GAK31672.1 or GAK31672.1 | -
1-(5'-Phosphoribosyl)-5-amino-4-(N-succinocarboxamide)-imidazole AMP-lyase | SAICAR <=> H+ + Fumarate + AICAR | cytosol | 4.3.2.2 | GAK31672.1 | -
1-(5'-Phosphoribosyl)-5-amino-4-imidazolecarboxamide:pyrophosphate phosphoribosyltransferase | AICAR + PPi + H+ <=> 5-Amino-4-imidazolecarboxyamide + PRPP | cytosol | 2.4.2.7 | GAK30453.1 | -
AMP:diphosphate phospho-D-ribosyltransferase | PRPP + Adenine => PPi + AMP + H+ | cytosol | 2.4.2.7, 2.4.2.8 | GAK30453.1 | -
5-phosphoribosylamine:diphosphate phospho-alpha-D-ribosyltransferase (glutamate-amidating) | H2O + L-Glutamine + PRPP => 5-Phosphoribosylamine + PPi + L-Glutamate + H+ | cytosol | 2.4.2.14 | GAK31123.1 | -
5-Phospho-D-ribosylamine:glycine ligase (ADP-forming) | ATP + Glycine + 5-Phosphoribosylamine => ADP + Phosphate + H+ + GAR | cytosol | 6.3.4.13 | GAK31127.1 | -
10-Formyltetrahydrofolate:5'-phosphoribosylglycinamide formyltransferase | 10-Formyltetrahydrofolate + GAR <=> H+ + Tetrahydrofolate + N-Formyl-GAR | cytosol | 2.1.2.2 | GAK31125.1 | -
10-Formyltetrahydrofolate:5'-phosphoribosyl-5-amino-4-imidazolecarboxamide formyltransferase | 10-Formyltetrahydrofolate + AICAR <=> Tetrahydrofolate + FAICAR | cytosol | 2.1.2.3 | GAK31126.1 | -
IMP 1,2-hydrolase (decyclizing) | H2O + IMP <=> FAICAR | cytosol | 2.1.2.3, 3.5.4.10 | GAK31126.1 | -
5'-Phosphoribosylformylglycinamide:L-glutamine amido-ligase (ADP-forming) | H2O + ATP + L-Glutamine + N-Formyl-GAR => ADP + Phosphate + L-Glutamate + H+ + 5'-Phosphoribosylformylglycinamidine | cytosol | 6.3.5.3 | GAK31122.1 and GAK31121.1 and GAK31120.1 | -
2-(Formamido)-N1-(5-phosphoribosyl)acetamidine cyclo-ligase (ADP-forming) | 5'-Phosphoribosylformylglycinamidine + ATP => AIR + ADP + Phosphate + H+ | cytosol | 6.3.3.1 | GAK31124.1 | -
5-amino-1-(5-phospho-D-ribosyl)imidazole:carbon-dioxide ligase (ADP-forming) | ATP + H2CO3 + AIR => ADP + Phosphate + H+ + 5-phosphoribosyl-5-carboxyaminoimidazole | cytosol | 6.3.4.18 | GAK31129.1 | -
5-carboxyamino-1-(5-phospho-D-ribosyl)imidazole carboxymutase | 5-phosphoribosyl-5-carboxyaminoimidazole <=> 5'-Phosphoribosyl-4-carboxy-5-aminoimidazole | cytosol | 5.4.99.18 | GAK31128.1 | -
1-(5-Phosphoribosyl)-5-amino-4-carboxyimidazole:L-aspartate ligase (ADP-forming) | 5'-Phosphoribosyl-4-carboxy-5-aminoimidazole + ATP + L-Aspartate => SAICAR + ADP + Phosphate + H+ | cytosol | 6.3.2.6 | GAK31119.1 | -
GMP:diphosphate 5-phospho-alpha-D-ribosyltransferase | Guanine + PRPP => PPi + H+ + GMP | cytosol | 2.4.2.22, 2.4.2.7, 2.4.2.8 | GAK31617.1 or GAK31753.1 | -
ATP:GMP phosphotransferase | ATP + H+ + GMP <=> ADP + GDP | cytosol | 2.7.4.8 | GAK31429.1 or GAK30897.1 | -
XMP:pyrophosphate phosphoribosyltransferase | PRPP + XAN => PPi + H+ + XMP | cytosol | 2.4.2.22, 2.4.2.8 | GAK30516.1 | -
Xanthosine 5'-phosphate phosphohydrolase | H2O + XMP => Phosphate + Xanthosine | cytosol | 3.1.3.5 | GAK30013.1 or GAK30011.1 or GAK30911.1 | -
IMP:NAD+ oxidoreductase | H2O + NAD + IMP <=> NADH + H+ + XMP | cytosol | 1.1.1.205 | GAK30309.1 or GAK30310.1 | -
Inosine 5'-monophosphate phosphohydrolase | H2O + IMP => Inosine + Phosphate | cytosol | 3.1.3.5, 3.1.3.99 | GAK30013.1 or GAK30011.1 or GAK30911.1 | -
Adenine aminohydrolase | H2O + H+ + Adenine => NH3 + HYXN | cytosol | 3.5.4.2 | GAK31143.1 or GAK31142.1 | -
guanosine-3',5'-bis(diphosphate) 3'-diphosphohydrolase | Guanosine 3',5'-bis(diphosphate) + H2O => GDP + PPi | cytosol | 3.1.7.2 | GAK30408.1 | -
ATP:AMP phosphotransferase | ATP + AMP + H+ <=> 2 ADP | cytosol | 2.7.4.3 | GAK29964.1 | -
ATP:GDP phosphotransferase | ATP + GDP <=> ADP + GTP | cytosol | 2.7.4.6 | GAK30530.1 | -
ATP:IDP phosphotransferase | ATP + IDP <=> ADP + ITP | cytosol | 2.7.4.6 | GAK30530.1 | -
Inosine 5'-triphosphate pyrophosphohydrolase | ITP + H2O => PPi + 2 H+ + IMP | cytosol | 3.6.1.-, 3.6.1.19, 3.6.1.8 | GAK31260.1 | -
ADPribose ribophosphohydrolase | ADPribose + H2O => AMP + 2 H+ + ribose-5-phosphate | cytosol | 3.6.1.-, 3.6.1.13, 3.6.1.21 | GAK30540.1 | -
2'-Deoxyadenosine 5'-diphosphate:oxidized-thioredoxin 2'-oxidoreductase | ADP + trdrd => H2O + dADP + trdox | cytosol | 1.17.4.1 | GAK30605.1 and GAK30602.1 and GAK30604.1 | -
ATP:dAMP phosphotransferase | ATP + H+ + dAMP <=> ADP + dADP | cytosol | 2.7.4.11, 2.7.4.3 | GAK29964.1 | -
dATP:pyruvate 2-O-phosphotransferase | Pyruvate + dATP <=> Phosphoenolpyruvate + H+ + dADP | cytosol | 2.7.1.40 | GAK30625.1 | -
dGTP:pyruvate 2-O-phosphotransferase | dGTP + Pyruvate <=> dGDP + Phosphoenolpyruvate + H+ | cytosol | 2.7.1.40 | GAK30625.1 | -
ATP:(d)GMP phosphotransferase | ATP + H+ + dGMP <=> ADP + dGDP | cytosol | 2.7.4.12, 2.7.4.8 | GAK31429.1 | -
ATP:dGDP phosphotransferase | ATP + dGDP <=> ADP + dGTP | cytosol | 2.7.4.6 | GAK30530.1 | -
ATP:dADP phosphotransferase | ATP + dADP <=> ADP + dATP | cytosol | 2.7.4.6 | GAK30530.1 | -
GTP:pyruvate 2-O-phosphotransferase | Pyruvate + GTP => GDP + Phosphoenolpyruvate + H+ | cytosol | 2.7.1.40 | GAK30625.1 | -
ATP:GTP 3'-diphosphotransferase | ATP + GTP => Guanosine 5'-triphosphate,3'-diphosphate + AMP + 2 H+ | cytosol | 2.7.6.5 | GAK31257.1 or GAK31502.1 or GAK30408.1 | -
ATP diphosphate-lyase (cyclizing; 3',5'-cyclic-AMP-forming) | ATP => cAMP + PPi + H+ | cytosol | 4.6.1.1 | GAK31220.1 | -
2',3'-Cyclic AMP 3'-nucleotidohydrolase | 2',3'-Cyclic AMP + H2O => 3'-AMP + H+ | cytosol | 3.1.4.16 | GAK31492.1 | -
2',3'-Cyclic GMP 3'-nucleotidohydrolase | 2',3'-Cyclic GMP + H2O => Gp + H+ | cytosol | 3.1.4.16 | GAK31492.1 | -
GTP phosphohydrolase (vesicle-releasing) | H2O + GTP => Phosphate + GDP + H+ | cytosol | 3.6.1.15, 3.6.1.5, 3.6.5.1 | GAK30663.1 | -
2'-Deoxyguanosine 5'-diphosphate:oxidized-thioredoxin 2'-oxidoreductase | GDP + trdrd => H2O + dGDP + trdox | cytosol | 1.17.4.1 | (GAK30605.1 and GAK30602.1 and GAK30604.1) or GAK31263.1 | -
ATP:carbamate phosphotransferase | ATP + CO2 + NH3 <=> ADP + 2 H+ + Carbamoylphosphate | cytosol | 2.7.2.2 | GAK31518.1 | -
2'-Deoxyinosine-5'-triphosphate pyrophosphohydrolase | dITP + H2O => PPi + 2 H+ + dIMP | cytosol | 3.6.1.-, 3.6.1.19 | GAK31260.1 | -
rxn04457 | 5-Hydroxy-2-oxo-4-ureido-2,5-dihydro-1H-imidazole-5-carboxylate => (R)-Allantoin + CO2 | cytosol | - | - | -
2'-Deoxyguanosine 5'-monophosphate phosphohydrolase | dGMP + H2O => Deoxyguanosine + Phosphate | cytosol | 3.1.3.5 | GAK30013.1 or GAK30011.1 or GAK30911.1 or GAK31103.1 | -
ATP:deoxyguanosine 5'-phosphotransferase | ATP + Deoxyguanosine => ADP + H+ + dGMP | cytosol | 2.7.1.113 | (GAK30020.1 or GAK30686.1) and (GAK30020.1 or GAK30686.1) | -
ATP:deoxyadenosine 5'-phosphotransferase | Deoxyadenosine + ATP => dAMP + ADP + H+ | cytosol | 2.7.1.76 | (GAK30020.1 or GAK30686.1) and (GAK30020.1 or GAK30686.1) | -
2'-Deoxyadenosine 5'-monophosphate phosphohydrolase | H2O + dAMP => Phosphate + Deoxyadenosine | cytosol | 3.1.3.5 | GAK30013.1 or GAK30011.1 or GAK30911.1 | -

Genes: GAK31617.1, GAK31753.1, GAK31672.1, GAK30453.1, GAK31260.1, GAK30408.1, GAK29964.1, GAK31143.1, GAK31142.1, GAK30013.1, GAK30011.1, GAK30911.1, GAK30625.1, GAK31103.1, GAK30123.1, GAK30020.1, GAK30686.1, GAK30946.1, GAK30945.1, GAK31123.1, GAK30530.1, GAK31618.1, GAK31429.1, GAK31119.1, GAK30516.1, GAK31126.1, GAK31128.1, GAK30540.1, GAK31127.1, GAK30605.1, GAK30602.1, GAK30604.1, GAK31257.1, GAK31502.1, GAK31220.1, GAK31124.1, GAK31492.1, GAK30309.1, GAK30310.1, GAK30663.1, GAK31122.1, GAK31121.1, GAK31120.1, GAK31263.1, GAK31518.1, GAK31129.1, GAK31125.1, GAK30897.1